Pool reactions in Homo sapiens (part 2 of 2)
Subsystem of Generic genome-scale metabolic model of Homo sapiens (lalith747/se23ucab012-imat-metabolic-pipeline), a genome-scale metabolic model of Homo sapiens. It holds 48 reactions and 11 genes.

34. 1-acylglycerol-3P-LD-PS pool (liver tissue) formation
   0.0005 1-acylglycerol-3P-10,13,16,19-doco + 0.0005 1-acylglycerol-3P-10,13,16-docosa + 0.0005 1-acylglycerol-3P-10-heptade + 0.0005 1-acylglycerol-3P-11,14,17-eico + 0.0005 1-acylglycerol-3P-11,14-eicosa + 0.0005 1-acylglycerol-3P-11-docose + 0.0005 1-acylglycerol-3P-11-eico + 0.0005 1-acylglycerol-3P-12,15,18,21-tetra + 0.0005 1-acylglycerol-3P-13,16,19-doco + 0.0005 1-acylglycerol-3P-13,16-docosa + 0.0005 1-acylglycerol-3P-13-docose + 0.0005 1-acylglycerol-3P-13-eicose + 0.0005 1-acylglycerol-3P-13-octade + 0.0005 1-acylglycerol-3P-15-tetra + 0.0931 1-acylglycerol-3P-4,7,10,13,16,19-doco + 0.0055 1-acylglycerol-3P-4,7,10,13,16-docosa + 0.0286 1-acylglycerol-3P-5,8,11,14,17-eico + 0.0005 1-acylglycerol-3P-5,8,11-eico + 0.0005 1-acylglycerol-3P-5-tetrade + 0.0005 1-acylglycerol-3P-6,9,12,15,18,21-tetra + 0.0005 1-acylglycerol-3P-6,9,12,15,18-tetraco + 0.0025 1-acylglycerol-3P-6,9,12,15-octa + 0.0005 1-acylglycerol-3P-6,9-octa + 0.0329 1-acylglycerol-3P-7,10,13,16,19-docosa + 0.0043 1-acylglycerol-3P-7,10,13,16-docosa + 0.0058 1-acylglycerol-3P-7-hexade + 0.0005 1-acylglycerol-3P-7-octade + 0.0005 1-acylglycerol-3P-7-tetrade + 0.0174 1-acylglycerol-3P-8,11,14,17-eico + 0.0005 1-acylglycerol-3P-8,11-eico + 0.0005 1-acylglycerol-3P-9,12,15,18,21-tetra + 0.0005 1-acylglycerol-3P-9,12,15,18-tetraco + 0.0005 1-acylglycerol-3P-9-eicose + 0.0005 1-acylglycerol-3P-9-heptade + 0.0005 1-acylglycerol-3P-9-octade + 0.0005 1-acylglycerol-3P-9-tetrade + 0.2005 1-acylglycerol-3P-arach + 0.0131 1-acylglycerol-3P-cis-vac + 0.0089 1-acylglycerol-3P-dihomo-gamma + 0.0005 1-acylglycerol-3P-docosa + 0.0005 1-acylglycerol-3P-eico + 0.0011 1-acylglycerol-3P-gamma-lin + 0.0005 1-acylglycerol-3P-heneico + 0.0005 1-acylglycerol-3P-heptade + 0.0005 1-acylglycerol-3P-hexacosa + 0.0005 1-acylglycerol-3P-hexecose + 0.0005 1-acylglycerol-3P-laur + 0.0177 1-acylglycerol-3P-lin + 0.0035 1-acylglycerol-3P-linolen + 0.0055 1-acylglycerol-3P-myrist + 0.0005 1-acylglycerol-3P-nanode + 0.0323 1-acylglycerol-3P-ol + 0.0337 1-acylglycerol-3P-palm + 0.0005 1-acylglycerol-3P-palmn + 0.0005 1-acylglycerol-3P-pentade + 0.4731 1-acylglycerol-3P-stea + 0.0005 1-acylglycerol-3P-tetraco + 0.0005 1-acylglycerol-3P-trico + 0.0005 1-acylglycerol-3P-tridec => 1-acylglycerol-3P-LD-PS pool (liver tissue)  (cytosol)
   Evidence: PMID 16137926

35. 1-acylglycerol-3P-LD-PI pool (liver tissue) formation
   0.0005 1-acylglycerol-3P-10,13,16,19-doco + 0.0005 1-acylglycerol-3P-10,13,16-docosa + 0.0005 1-acylglycerol-3P-10-heptade + 0.0005 1-acylglycerol-3P-11,14,17-eico + 0.0005 1-acylglycerol-3P-11,14-eicosa + 0.0005 1-acylglycerol-3P-11-docose + 0.0005 1-acylglycerol-3P-11-eico + 0.0005 1-acylglycerol-3P-12,15,18,21-tetra + 0.0005 1-acylglycerol-3P-13,16,19-doco + 0.0005 1-acylglycerol-3P-13,16-docosa + 0.0005 1-acylglycerol-3P-13-docose + 0.0005 1-acylglycerol-3P-13-eicose + 0.0005 1-acylglycerol-3P-13-octade + 0.0005 1-acylglycerol-3P-15-tetra + 0.0269 1-acylglycerol-3P-4,7,10,13,16,19-doco + 0.0124 1-acylglycerol-3P-4,7,10,13,16-docosa + 0.0043 1-acylglycerol-3P-5,8,11,14,17-eico + 0.0005 1-acylglycerol-3P-5,8,11-eico + 0.0005 1-acylglycerol-3P-5-tetrade + 0.0005 1-acylglycerol-3P-6,9,12,15,18,21-tetra + 0.0005 1-acylglycerol-3P-6,9,12,15,18-tetraco + 0.0027 1-acylglycerol-3P-6,9,12,15-octa + 0.0005 1-acylglycerol-3P-6,9-octa + 0.0101 1-acylglycerol-3P-7,10,13,16,19-docosa + 0.0031 1-acylglycerol-3P-7,10,13,16-docosa + 0.0053 1-acylglycerol-3P-7-hexade + 0.0005 1-acylglycerol-3P-7-octade + 0.0005 1-acylglycerol-3P-7-tetrade + 0.0179 1-acylglycerol-3P-8,11,14,17-eico + 0.0005 1-acylglycerol-3P-8,11-eico + 0.0005 1-acylglycerol-3P-9,12,15,18,21-tetra + 0.0005 1-acylglycerol-3P-9,12,15,18-tetraco + 0.0005 1-acylglycerol-3P-9-eicose + 0.0005 1-acylglycerol-3P-9-heptade + 0.0005 1-acylglycerol-3P-9-octade + 0.0005 1-acylglycerol-3P-9-tetrade + 0.2118 1-acylglycerol-3P-arach + 0.0266 1-acylglycerol-3P-cis-vac + 0.0228 1-acylglycerol-3P-dihomo-gamma + 0.0005 1-acylglycerol-3P-docosa + 0.0005 1-acylglycerol-3P-eico + 0.0012 1-acylglycerol-3P-gamma-lin + 0.0005 1-acylglycerol-3P-heneico + 0.0005 1-acylglycerol-3P-heptade + 0.0005 1-acylglycerol-3P-hexacosa + 0.0005 1-acylglycerol-3P-hexecose + 0.0005 1-acylglycerol-3P-laur + 0.0678 1-acylglycerol-3P-lin + 0.0019 1-acylglycerol-3P-linolen + 0.0056 1-acylglycerol-3P-myrist + 0.0005 1-acylglycerol-3P-nanode + 0.136 1-acylglycerol-3P-ol + 0.0678 1-acylglycerol-3P-palm + 0.0005 1-acylglycerol-3P-palmn + 0.0005 1-acylglycerol-3P-pentade + 0.3553 1-acylglycerol-3P-stea + 0.0005 1-acylglycerol-3P-tetraco + 0.0005 1-acylglycerol-3P-trico + 0.0005 1-acylglycerol-3P-tridec => 1-acylglycerol-3P-LD-PI pool (liver tissue)  (cytosol)
   Evidence: PMID 16137927

36. 1-acylglycerol-3P-LD-SM pool (liver tissue) formation
   0.002 1-acylglycerol-3P-10,13,16,19-doco + 0.002 1-acylglycerol-3P-10,13,16-docosa + 0.002 1-acylglycerol-3P-10-heptade + 0.002 1-acylglycerol-3P-11,14,17-eico + 0.002 1-acylglycerol-3P-11,14-eicosa + 0.002 1-acylglycerol-3P-11-docose + 0.002 1-acylglycerol-3P-11-eico + 0.002 1-acylglycerol-3P-12,15,18,21-tetra + 0.002 1-acylglycerol-3P-13,16,19-doco + 0.002 1-acylglycerol-3P-13,16-docosa + 0.002 1-acylglycerol-3P-13-docose + 0.002 1-acylglycerol-3P-13-eicose + 0.002 1-acylglycerol-3P-13-octade + 0.002 1-acylglycerol-3P-15-tetra + 0.003 1-acylglycerol-3P-4,7,10,13,16,19-doco + 0.002 1-acylglycerol-3P-4,7,10,13,16-docosa + 0.0068 1-acylglycerol-3P-5,8,11,14,17-eico + 0.002 1-acylglycerol-3P-5,8,11-eico + 0.002 1-acylglycerol-3P-5-tetrade + 0.002 1-acylglycerol-3P-6,9,12,15,18,21-tetra + 0.002 1-acylglycerol-3P-6,9,12,15,18-tetraco + 0.002 1-acylglycerol-3P-6,9,12,15-octa + 0.002 1-acylglycerol-3P-6,9-octa + 0.002 1-acylglycerol-3P-7,10,13,16,19-docosa + 0.002 1-acylglycerol-3P-7,10,13,16-docosa + 0.0358 1-acylglycerol-3P-7-hexade + 0.002 1-acylglycerol-3P-7-octade + 0.002 1-acylglycerol-3P-7-tetrade + 0.002 1-acylglycerol-3P-8,11,14,17-eico + 0.002 1-acylglycerol-3P-8,11-eico + 0.002 1-acylglycerol-3P-9,12,15,18,21-tetra + 0.002 1-acylglycerol-3P-9,12,15,18-tetraco + 0.002 1-acylglycerol-3P-9-eicose + 0.002 1-acylglycerol-3P-9-heptade + 0.002 1-acylglycerol-3P-9-octade + 0.002 1-acylglycerol-3P-9-tetrade + 0.0136 1-acylglycerol-3P-arach + 0.0453 1-acylglycerol-3P-cis-vac + 0.002 1-acylglycerol-3P-dihomo-gamma + 0.002 1-acylglycerol-3P-docosa + 0.002 1-acylglycerol-3P-eico + 0.002 1-acylglycerol-3P-gamma-lin + 0.002 1-acylglycerol-3P-heneico + 0.002 1-acylglycerol-3P-heptade + 0.002 1-acylglycerol-3P-hexacosa + 0.002 1-acylglycerol-3P-hexecose + 0.002 1-acylglycerol-3P-laur + 0.025 1-acylglycerol-3P-lin + 0.0075 1-acylglycerol-3P-linolen + 0.011 1-acylglycerol-3P-myrist + 0.002 1-acylglycerol-3P-nanode + 0.061 1-acylglycerol-3P-ol + 0.557 1-acylglycerol-3P-palm + 0.002 1-acylglycerol-3P-palmn + 0.002 1-acylglycerol-3P-pentade + 0.138 1-acylglycerol-3P-stea + 0.002 1-acylglycerol-3P-tetraco + 0.002 1-acylglycerol-3P-trico + 0.002 1-acylglycerol-3P-tridec => 1-acylglycerol-3P-LD-SM pool (liver tissue)  (cytosol)
   Evidence: PMID 16137928

37. 1-acylglycerol-3P-bile-PC pool formation
   0.0001 1-acylglycerol-3P-10,13,16,19-doco + 0.0001 1-acylglycerol-3P-10,13,16-docosa + 0.0001 1-acylglycerol-3P-10-heptade + 0.0001 1-acylglycerol-3P-11,14,17-eico + 0.0001 1-acylglycerol-3P-11,14-eicosa + 0.0001 1-acylglycerol-3P-11-docose + 0.0001 1-acylglycerol-3P-11-eico + 0.0001 1-acylglycerol-3P-12,15,18,21-tetra + 0.0001 1-acylglycerol-3P-13,16,19-doco + 0.0001 1-acylglycerol-3P-13,16-docosa + 0.0001 1-acylglycerol-3P-13-docose + 0.0001 1-acylglycerol-3P-13-eicose + 0.0001 1-acylglycerol-3P-13-octade + 0.0001 1-acylglycerol-3P-15-tetra + 0.0081 1-acylglycerol-3P-4,7,10,13,16,19-doco + 0.0016 1-acylglycerol-3P-4,7,10,13,16-docosa + 0.0003 1-acylglycerol-3P-5,8,11,14,17-eico + 0.0001 1-acylglycerol-3P-5,8,11-eico + 0.0001 1-acylglycerol-3P-5-tetrade + 0.0001 1-acylglycerol-3P-6,9,12,15,18,21-tetra + 0.0001 1-acylglycerol-3P-6,9,12,15,18-tetraco + 0.0025 1-acylglycerol-3P-6,9,12,15-octa + 0.0001 1-acylglycerol-3P-6,9-octa + 0.0018 1-acylglycerol-3P-7,10,13,16,19-docosa + 0.0032 1-acylglycerol-3P-7,10,13,16-docosa + 0.0229 1-acylglycerol-3P-7-hexade + 0.0001 1-acylglycerol-3P-7-octade + 0.0001 1-acylglycerol-3P-7-tetrade + 0.0001 1-acylglycerol-3P-8,11,14,17-eico + 0.0001 1-acylglycerol-3P-8,11-eico + 0.0001 1-acylglycerol-3P-9,12,15,18,21-tetra + 0.0001 1-acylglycerol-3P-9,12,15,18-tetraco + 0.0001 1-acylglycerol-3P-9-eicose + 0.0001 1-acylglycerol-3P-9-heptade + 0.0001 1-acylglycerol-3P-9-octade + 0.0001 1-acylglycerol-3P-9-tetrade + 0.0521 1-acylglycerol-3P-arach + 0.0217 1-acylglycerol-3P-cis-vac + 0.0023 1-acylglycerol-3P-dihomo-gamma + 0.0001 1-acylglycerol-3P-docosa + 0.0001 1-acylglycerol-3P-eico + 0.003 1-acylglycerol-3P-gamma-lin + 0.0001 1-acylglycerol-3P-heneico + 0.0001 1-acylglycerol-3P-heptade + 0.0001 1-acylglycerol-3P-hexacosa + 0.0001 1-acylglycerol-3P-hexecose + 0.0001 1-acylglycerol-3P-laur + 0.281 1-acylglycerol-3P-lin + 0.0119 1-acylglycerol-3P-linolen + 0.0024 1-acylglycerol-3P-myrist + 0.0001 1-acylglycerol-3P-nanode + 0.4226 1-acylglycerol-3P-ol + 0.12 1-acylglycerol-3P-palm + 0.0001 1-acylglycerol-3P-palmn + 0.0001 1-acylglycerol-3P-pentade + 0.0384 1-acylglycerol-3P-stea + 0.0001 1-acylglycerol-3P-tetraco + 0.0001 1-acylglycerol-3P-trico + 0.0001 1-acylglycerol-3P-tridec => 1-acylglycerol-3P-bile-PC pool  (cytosol)
   Evidence: PMID 3111757

38. acyl-CoA pool formation and breakdown
   acyl-CoA pool <=> 0.0004 (10Z)-heptadecenoyl-CoA + 0.0004 (11Z)-docosenoyl-CoA + 0.0004 (11Z)-eicosenoyl-CoA + 0.0004 (11Z,14Z)-eicosadienoyl-CoA + 0.0004 (11Z,14Z,17Z)-eicosatrienoyl-CoA + 0.0004 (13Z)-docosenoyl-CoA + 0.0004 (13Z)-eicosenoyl-CoA + 0.0004 (13Z)-octadecenoyl-CoA + 0.0004 (13Z,16Z)-docosadienoyl-CoA + 0.0004 (15Z)-tetracosenoyl-CoA + 0.0038 (4Z,7Z,10Z,13Z,16Z)-docosapentaenoyl-CoA + 0.0278 (4Z,7Z,10Z,13Z,16Z,19Z)-docosahexaenoyl-CoA + 0.0004 (5Z,8Z,11Z)-eicosatrienoyl-CoA + 0.0116 (5Z,8Z,11Z,14Z,17Z)-eicosapentaenoyl-CoA + 0.0004 (6Z,9Z)-octadecadienoyl-CoA + 0.0025 (6Z,9Z,12Z,15Z)-octadecatetraenoyl-CoA + 0.0004 (6Z,9Z,12Z,15Z,18Z)-tetracosapentaenoyl-CoA + 0.0004 (6Z,9Z,12Z,15Z,18Z,21Z)-tetracosahexaenoyl-CoA + 0.0004 (7Z)-octadecenoyl-CoA + 0.0004 (7Z)-tetradecenoyl-CoA + 0.0014 (7Z,10Z,13Z,16Z)-docosatetraenoyl-CoA + 0.0059 (7Z,10Z,13Z,16Z,19Z)-docosapentaenoyl-CoA + 0.0004 (8Z,11Z)-eicosadienoyl-CoA + 0.0115 (8Z,11Z,14Z,17Z)-eicosatetraenoyl-CoA + 0.0004 (9E)-octadecenoyl-CoA + 0.0004 (9E)-tetradecenoyl-CoA + 0.0004 (9Z,12Z,15Z,18Z)-tetracosatetraenoyl-CoA + 0.0004 (9Z,12Z,15Z,18Z,21Z)-tetracosapentaenoyl-CoA + 0.0004 10,13,16,19-docosatetraenoyl-CoA + 0.0004 10,13,16-docosatrienoyl-CoA + 0.0004 12,15,18,21-tetracosatetraenoyl-CoA + 0.0004 13,16,19-docosatrienoyl-CoA + 0.0004 5-tetradecenoyl-CoA + 0.0004 7-hexadecenoyl-CoA + 0.0004 9-eicosenoyl-CoA + 0.0004 9-heptadecenoyl-CoA + 0.1083 arachidonoyl-CoA + 0.025 cis-vaccenoyl-CoA + 0.0215 dihomo-gamma-linolenoyl-CoA + 0.0004 docosanoyl-CoA + 0.0004 eicosanoyl-CoA + 0.0029 gamma-linolenoyl-CoA + 0.0004 heneicosanoyl-CoA + 0.0004 heptadecanoyl-CoA + 0.0004 hexacosanoyl-CoA + 0.0004 hexacosenoyl-CoA + 0.0004 lauroyl-CoA + 0.0084 linolenoyl-CoA + 0.1915 linoleoyl-CoA + 0.0133 myristoyl-CoA + 0.0004 nonadecanoyl-CoA + 0.1545 oleoyl-CoA + 0.0219 palmitoleoyl-CoA + 0.222 palmitoyl-CoA + 0.0004 pentadecanoyl-CoA + 0.1498 stearoyl-CoA + 0.0004 tetracosanoyl-CoA + 0.0004 tricosanoyl-CoA + 0.0004 tridecanoyl-CoA  (cytosol)

39. acyl-CoA-CL pool (liver tissue) formation
   0.0001 (10Z)-heptadecenoyl-CoA + 0.0001 (11Z)-docosenoyl-CoA + 0.0001 (11Z)-eicosenoyl-CoA + 0.0001 (11Z,14Z)-eicosadienoyl-CoA + 0.0001 (11Z,14Z,17Z)-eicosatrienoyl-CoA + 0.0001 (13Z)-docosenoyl-CoA + 0.0001 (13Z)-eicosenoyl-CoA + 0.0001 (13Z)-octadecenoyl-CoA + 0.0001 (13Z,16Z)-docosadienoyl-CoA + 0.0001 (15Z)-tetracosenoyl-CoA + 0.0008 (4Z,7Z,10Z,13Z,16Z)-docosapentaenoyl-CoA + 0.0268 (4Z,7Z,10Z,13Z,16Z,19Z)-docosahexaenoyl-CoA + 0.0001 (5Z,8Z,11Z)-eicosatrienoyl-CoA + 0.0068 (5Z,8Z,11Z,14Z,17Z)-eicosapentaenoyl-CoA + 0.0001 (6Z,9Z)-octadecadienoyl-CoA + 0.0024 (6Z,9Z,12Z,15Z)-octadecatetraenoyl-CoA + 0.0001 (6Z,9Z,12Z,15Z,18Z)-tetracosapentaenoyl-CoA + 0.0001 (6Z,9Z,12Z,15Z,18Z,21Z)-tetracosahexaenoyl-CoA + 0.0001 (7Z)-octadecenoyl-CoA + 0.0001 (7Z)-tetradecenoyl-CoA + 0.0008 (7Z,10Z,13Z,16Z)-docosatetraenoyl-CoA + 0.0053 (7Z,10Z,13Z,16Z,19Z)-docosapentaenoyl-CoA + 0.0001 (8Z,11Z)-eicosadienoyl-CoA + 0.0001 (8Z,11Z,14Z,17Z)-eicosatetraenoyl-CoA + 0.0001 (9E)-octadecenoyl-CoA + 0.0001 (9E)-tetradecenoyl-CoA + 0.0001 (9Z,12Z,15Z,18Z)-tetracosatetraenoyl-CoA + 0.0001 (9Z,12Z,15Z,18Z,21Z)-tetracosapentaenoyl-CoA + 0.0001 10,13,16,19-docosatetraenoyl-CoA + 0.0001 10,13,16-docosatrienoyl-CoA + 0.0001 12,15,18,21-tetracosatetraenoyl-CoA + 0.0001 13,16,19-docosatrienoyl-CoA + 0.0001 5-tetradecenoyl-CoA + 0.0288 7-hexadecenoyl-CoA + 0.0001 9-eicosenoyl-CoA + 0.0001 9-heptadecenoyl-CoA + 0.0544 arachidonoyl-CoA + 0.0241 cis-vaccenoyl-CoA + 0.0091 dihomo-gamma-linolenoyl-CoA + 0.0001 docosanoyl-CoA + 0.0001 eicosanoyl-CoA + 0.0048 gamma-linolenoyl-CoA + 0.0001 heneicosanoyl-CoA + 0.0001 heptadecanoyl-CoA + 0.0001 hexacosanoyl-CoA + 0.0001 hexacosenoyl-CoA + 0.0001 lauroyl-CoA + 0.0031 linolenoyl-CoA + 0.16 linoleoyl-CoA + 0.0174 myristoyl-CoA + 0.0001 nonadecanoyl-CoA + 0.2632 oleoyl-CoA + 0.0001 palmitoleoyl-CoA + 0.27 palmitoyl-CoA + 0.0001 pentadecanoyl-CoA + 0.118 stearoyl-CoA + 0.0001 tetracosanoyl-CoA + 0.0001 tricosanoyl-CoA + 0.0001 tridecanoyl-CoA => acyl-CoA-CL pool (liver tissue)  (cytosol)
   Evidence: PMID 1550861

40. acyl-CoA-LD-TG2 pool (liver tissue) formation
   0.0001 (10Z)-heptadecenoyl-CoA + 0.0001 (11Z)-docosenoyl-CoA + 0.0001 (11Z)-eicosenoyl-CoA + 0.0001 (11Z,14Z)-eicosadienoyl-CoA + 0.0001 (11Z,14Z,17Z)-eicosatrienoyl-CoA + 0.0001 (13Z)-docosenoyl-CoA + 0.0001 (13Z)-eicosenoyl-CoA + 0.0001 (13Z)-octadecenoyl-CoA + 0.0001 (13Z,16Z)-docosadienoyl-CoA + 0.0001 (15Z)-tetracosenoyl-CoA + 0.0016 (4Z,7Z,10Z,13Z,16Z)-docosapentaenoyl-CoA + 0.0081 (4Z,7Z,10Z,13Z,16Z,19Z)-docosahexaenoyl-CoA + 0.0001 (5Z,8Z,11Z)-eicosatrienoyl-CoA + 0.0003 (5Z,8Z,11Z,14Z,17Z)-eicosapentaenoyl-CoA + 0.0001 (6Z,9Z)-octadecadienoyl-CoA + 0.0025 (6Z,9Z,12Z,15Z)-octadecatetraenoyl-CoA + 0.0001 (6Z,9Z,12Z,15Z,18Z)-tetracosapentaenoyl-CoA + 0.0001 (6Z,9Z,12Z,15Z,18Z,21Z)-tetracosahexaenoyl-CoA + 0.0001 (7Z)-octadecenoyl-CoA + 0.0001 (7Z)-tetradecenoyl-CoA + 0.0032 (7Z,10Z,13Z,16Z)-docosatetraenoyl-CoA + 0.0018 (7Z,10Z,13Z,16Z,19Z)-docosapentaenoyl-CoA + 0.0001 (8Z,11Z)-eicosadienoyl-CoA + 0.0001 (8Z,11Z,14Z,17Z)-eicosatetraenoyl-CoA + 0.0001 (9E)-octadecenoyl-CoA + 0.0001 (9E)-tetradecenoyl-CoA + 0.0001 (9Z,12Z,15Z,18Z)-tetracosatetraenoyl-CoA + 0.0001 (9Z,12Z,15Z,18Z,21Z)-tetracosapentaenoyl-CoA + 0.0001 10,13,16,19-docosatetraenoyl-CoA + 0.0001 10,13,16-docosatrienoyl-CoA + 0.0001 12,15,18,21-tetracosatetraenoyl-CoA + 0.0001 13,16,19-docosatrienoyl-CoA + 0.0001 5-tetradecenoyl-CoA + 0.0229 7-hexadecenoyl-CoA + 0.0001 9-eicosenoyl-CoA + 0.0001 9-heptadecenoyl-CoA + 0.0521 arachidonoyl-CoA + 0.0217 cis-vaccenoyl-CoA + 0.0023 dihomo-gamma-linolenoyl-CoA + 0.0001 docosanoyl-CoA + 0.0001 eicosanoyl-CoA + 0.003 gamma-linolenoyl-CoA + 0.0001 heneicosanoyl-CoA + 0.0001 heptadecanoyl-CoA + 0.0001 hexacosanoyl-CoA + 0.0001 hexacosenoyl-CoA + 0.0001 lauroyl-CoA + 0.0119 linolenoyl-CoA + 0.281 linoleoyl-CoA + 0.0024 myristoyl-CoA + 0.0001 nonadecanoyl-CoA + 0.4226 oleoyl-CoA + 0.0001 palmitoleoyl-CoA + 0.12 palmitoyl-CoA + 0.0001 pentadecanoyl-CoA + 0.0384 stearoyl-CoA + 0.0001 tetracosanoyl-CoA + 0.0001 tricosanoyl-CoA + 0.0001 tridecanoyl-CoA => acyl-CoA-LD-TG2 pool (liver tissue)  (cytosol)
   Evidence: PMID 16137923

41. acyl-CoA-LD-TG3 pool (liver tissue) formation
   0.0001 (10Z)-heptadecenoyl-CoA + 0.0001 (11Z)-docosenoyl-CoA + 0.0001 (11Z)-eicosenoyl-CoA + 0.0001 (11Z,14Z)-eicosadienoyl-CoA + 0.0001 (11Z,14Z,17Z)-eicosatrienoyl-CoA + 0.0001 (13Z)-docosenoyl-CoA + 0.0001 (13Z)-eicosenoyl-CoA + 0.0001 (13Z)-octadecenoyl-CoA + 0.0001 (13Z,16Z)-docosadienoyl-CoA + 0.0001 (15Z)-tetracosenoyl-CoA + 0.0011 (4Z,7Z,10Z,13Z,16Z)-docosapentaenoyl-CoA + 0.0221 (4Z,7Z,10Z,13Z,16Z,19Z)-docosahexaenoyl-CoA + 0.0001 (5Z,8Z,11Z)-eicosatrienoyl-CoA + 0.0035 (5Z,8Z,11Z,14Z,17Z)-eicosapentaenoyl-CoA + 0.0001 (6Z,9Z)-octadecadienoyl-CoA + 0.0026 (6Z,9Z,12Z,15Z)-octadecatetraenoyl-CoA + 0.0001 (6Z,9Z,12Z,15Z,18Z)-tetracosapentaenoyl-CoA + 0.0001 (6Z,9Z,12Z,15Z,18Z,21Z)-tetracosahexaenoyl-CoA + 0.0001 (7Z)-octadecenoyl-CoA + 0.0001 (7Z)-tetradecenoyl-CoA + 0.0022 (7Z,10Z,13Z,16Z)-docosatetraenoyl-CoA + 0.0038 (7Z,10Z,13Z,16Z,19Z)-docosapentaenoyl-CoA + 0.0001 (8Z,11Z)-eicosadienoyl-CoA + 0.0001 (8Z,11Z,14Z,17Z)-eicosatetraenoyl-CoA + 0.0001 (9E)-octadecenoyl-CoA + 0.0001 (9E)-tetradecenoyl-CoA + 0.0001 (9Z,12Z,15Z,18Z)-tetracosatetraenoyl-CoA + 0.0001 (9Z,12Z,15Z,18Z,21Z)-tetracosapentaenoyl-CoA + 0.0001 10,13,16,19-docosatetraenoyl-CoA + 0.0001 10,13,16-docosatrienoyl-CoA + 0.0001 12,15,18,21-tetracosatetraenoyl-CoA + 0.0001 13,16,19-docosatrienoyl-CoA + 0.0001 5-tetradecenoyl-CoA + 0.014 7-hexadecenoyl-CoA + 0.0001 9-eicosenoyl-CoA + 0.0001 9-heptadecenoyl-CoA + 0.0264 arachidonoyl-CoA + 0.0194 cis-vaccenoyl-CoA + 0.0141 dihomo-gamma-linolenoyl-CoA + 0.0001 docosanoyl-CoA + 0.0001 eicosanoyl-CoA + 0.0081 gamma-linolenoyl-CoA + 0.0001 heneicosanoyl-CoA + 0.0001 heptadecanoyl-CoA + 0.0001 hexacosanoyl-CoA + 0.0001 hexacosenoyl-CoA + 0.0001 lauroyl-CoA + 0.0023 linolenoyl-CoA + 0.278 linoleoyl-CoA + 0.003 myristoyl-CoA + 0.0001 nonadecanoyl-CoA + 0.4519 oleoyl-CoA + 0.0001 palmitoleoyl-CoA + 0.0849 palmitoyl-CoA + 0.0001 pentadecanoyl-CoA + 0.0584 stearoyl-CoA + 0.0001 tetracosanoyl-CoA + 0.0001 tricosanoyl-CoA + 0.0001 tridecanoyl-CoA => acyl-CoA-LD-TG3 pool (liver tissue)  (cytosol)
   Evidence: PMID 16137924

42. acyl-CoA-LD-PC pool (liver tissue) formation
   0.0005 (10Z)-heptadecenoyl-CoA + 0.0005 (11Z)-docosenoyl-CoA + 0.0005 (11Z)-eicosenoyl-CoA + 0.0005 (11Z,14Z)-eicosadienoyl-CoA + 0.0005 (11Z,14Z,17Z)-eicosatrienoyl-CoA + 0.0005 (13Z)-docosenoyl-CoA + 0.0005 (13Z)-eicosenoyl-CoA + 0.0005 (13Z)-octadecenoyl-CoA + 0.0005 (13Z,16Z)-docosadienoyl-CoA + 0.0005 (15Z)-tetracosenoyl-CoA + 0.0039 (4Z,7Z,10Z,13Z,16Z)-docosapentaenoyl-CoA + 0.0252 (4Z,7Z,10Z,13Z,16Z,19Z)-docosahexaenoyl-CoA + 0.0005 (5Z,8Z,11Z)-eicosatrienoyl-CoA + 0.0109 (5Z,8Z,11Z,14Z,17Z)-eicosapentaenoyl-CoA + 0.0005 (6Z,9Z)-octadecadienoyl-CoA + 0.0026 (6Z,9Z,12Z,15Z)-octadecatetraenoyl-CoA + 0.0005 (6Z,9Z,12Z,15Z,18Z)-tetracosapentaenoyl-CoA + 0.0005 (6Z,9Z,12Z,15Z,18Z,21Z)-tetracosahexaenoyl-CoA + 0.0005 (7Z)-octadecenoyl-CoA + 0.0005 (7Z)-tetradecenoyl-CoA + 0.0011 (7Z,10Z,13Z,16Z)-docosatetraenoyl-CoA + 0.0056 (7Z,10Z,13Z,16Z,19Z)-docosapentaenoyl-CoA + 0.0005 (8Z,11Z)-eicosadienoyl-CoA + 0.0178 (8Z,11Z,14Z,17Z)-eicosatetraenoyl-CoA + 0.0005 (9E)-octadecenoyl-CoA + 0.0005 (9E)-tetradecenoyl-CoA + 0.0005 (9Z,12Z,15Z,18Z)-tetracosatetraenoyl-CoA + 0.0005 (9Z,12Z,15Z,18Z,21Z)-tetracosapentaenoyl-CoA + 0.0005 10,13,16,19-docosatetraenoyl-CoA + 0.0005 10,13,16-docosatrienoyl-CoA + 0.0005 12,15,18,21-tetracosatetraenoyl-CoA + 0.0005 13,16,19-docosatrienoyl-CoA + 0.0005 5-tetradecenoyl-CoA + 0.0105 7-hexadecenoyl-CoA + 0.0005 9-eicosenoyl-CoA + 0.0005 9-heptadecenoyl-CoA + 0.0709 arachidonoyl-CoA + 0.0271 cis-vaccenoyl-CoA + 0.0228 dihomo-gamma-linolenoyl-CoA + 0.0005 docosanoyl-CoA + 0.0005 eicosanoyl-CoA + 0.0036 gamma-linolenoyl-CoA + 0.0005 heneicosanoyl-CoA + 0.0005 heptadecanoyl-CoA + 0.0005 hexacosanoyl-CoA + 0.0005 hexacosenoyl-CoA + 0.0005 lauroyl-CoA + 0.0047 linolenoyl-CoA + 0.2479 linoleoyl-CoA + 0.0054 myristoyl-CoA + 0.0005 nonadecanoyl-CoA + 0.1143 oleoyl-CoA + 0.0005 palmitoleoyl-CoA + 0.2781 palmitoyl-CoA + 0.0005 pentadecanoyl-CoA + 0.1271 stearoyl-CoA + 0.0005 tetracosanoyl-CoA + 0.0005 tricosanoyl-CoA + 0.0005 tridecanoyl-CoA => acyl-CoA-LD-PC pool (liver tissue)  (cytosol)
   Evidence: PMID 16137925

43. acyl-CoA-LD-PE pool (liver tissue) formation
   0.0005 (10Z)-heptadecenoyl-CoA + 0.0005 (11Z)-docosenoyl-CoA + 0.0005 (11Z)-eicosenoyl-CoA + 0.0005 (11Z,14Z)-eicosadienoyl-CoA + 0.0005 (11Z,14Z,17Z)-eicosatrienoyl-CoA + 0.0005 (13Z)-docosenoyl-CoA + 0.0005 (13Z)-eicosenoyl-CoA + 0.0005 (13Z)-octadecenoyl-CoA + 0.0005 (13Z,16Z)-docosadienoyl-CoA + 0.0005 (15Z)-tetracosenoyl-CoA + 0.0052 (4Z,7Z,10Z,13Z,16Z)-docosapentaenoyl-CoA + 0.0459 (4Z,7Z,10Z,13Z,16Z,19Z)-docosahexaenoyl-CoA + 0.0005 (5Z,8Z,11Z)-eicosatrienoyl-CoA + 0.0221 (5Z,8Z,11Z,14Z,17Z)-eicosapentaenoyl-CoA + 0.0005 (6Z,9Z)-octadecadienoyl-CoA + 0.0025 (6Z,9Z,12Z,15Z)-octadecatetraenoyl-CoA + 0.0005 (6Z,9Z,12Z,15Z,18Z)-tetracosapentaenoyl-CoA + 0.0005 (6Z,9Z,12Z,15Z,18Z,21Z)-tetracosahexaenoyl-CoA + 0.0005 (7Z)-octadecenoyl-CoA + 0.0005 (7Z)-tetradecenoyl-CoA + 0.0007 (7Z,10Z,13Z,16Z)-docosatetraenoyl-CoA + 0.0067 (7Z,10Z,13Z,16Z,19Z)-docosapentaenoyl-CoA + 0.0005 (8Z,11Z)-eicosadienoyl-CoA + 0.0163 (8Z,11Z,14Z,17Z)-eicosatetraenoyl-CoA + 0.0005 (9E)-octadecenoyl-CoA + 0.0005 (9E)-tetradecenoyl-CoA + 0.0005 (9Z,12Z,15Z,18Z)-tetracosatetraenoyl-CoA + 0.0005 (9Z,12Z,15Z,18Z,21Z)-tetracosapentaenoyl-CoA + 0.0005 10,13,16,19-docosatetraenoyl-CoA + 0.0005 10,13,16-docosatrienoyl-CoA + 0.0005 12,15,18,21-tetracosatetraenoyl-CoA + 0.0005 13,16,19-docosatrienoyl-CoA + 0.0005 5-tetradecenoyl-CoA + 0.0327 7-hexadecenoyl-CoA + 0.0005 9-eicosenoyl-CoA + 0.0005 9-heptadecenoyl-CoA + 0.2125 arachidonoyl-CoA + 0.0285 cis-vaccenoyl-CoA + 0.0411 dihomo-gamma-linolenoyl-CoA + 0.0005 docosanoyl-CoA + 0.0005 eicosanoyl-CoA + 0.0011 gamma-linolenoyl-CoA + 0.0005 heneicosanoyl-CoA + 0.0005 heptadecanoyl-CoA + 0.0005 hexacosanoyl-CoA + 0.0005 hexacosenoyl-CoA + 0.0005 lauroyl-CoA + 0.0166 linolenoyl-CoA + 0.1312 linoleoyl-CoA + 0.0319 myristoyl-CoA + 0.0005 nonadecanoyl-CoA + 0.0619 oleoyl-CoA + 0.0005 palmitoleoyl-CoA + 0.1243 palmitoyl-CoA + 0.0005 pentadecanoyl-CoA + 0.1983 stearoyl-CoA + 0.0005 tetracosanoyl-CoA + 0.0005 tricosanoyl-CoA + 0.0005 tridecanoyl-CoA => acyl-CoA-LD-PE pool (liver tissue)  (cytosol)
   Evidence: PMID 16137926

44. acyl-CoA-LD-PS pool (liver tissue) formation
   0.0005 (10Z)-heptadecenoyl-CoA + 0.0005 (11Z)-docosenoyl-CoA + 0.0005 (11Z)-eicosenoyl-CoA + 0.0005 (11Z,14Z)-eicosadienoyl-CoA + 0.0005 (11Z,14Z,17Z)-eicosatrienoyl-CoA + 0.0005 (13Z)-docosenoyl-CoA + 0.0005 (13Z)-eicosenoyl-CoA + 0.0005 (13Z)-octadecenoyl-CoA + 0.0005 (13Z,16Z)-docosadienoyl-CoA + 0.0005 (15Z)-tetracosenoyl-CoA + 0.0055 (4Z,7Z,10Z,13Z,16Z)-docosapentaenoyl-CoA + 0.0931 (4Z,7Z,10Z,13Z,16Z,19Z)-docosahexaenoyl-CoA + 0.0005 (5Z,8Z,11Z)-eicosatrienoyl-CoA + 0.0286 (5Z,8Z,11Z,14Z,17Z)-eicosapentaenoyl-CoA + 0.0005 (6Z,9Z)-octadecadienoyl-CoA + 0.0025 (6Z,9Z,12Z,15Z)-octadecatetraenoyl-CoA + 0.0005 (6Z,9Z,12Z,15Z,18Z)-tetracosapentaenoyl-CoA + 0.0005 (6Z,9Z,12Z,15Z,18Z,21Z)-tetracosahexaenoyl-CoA + 0.0005 (7Z)-octadecenoyl-CoA + 0.0005 (7Z)-tetradecenoyl-CoA + 0.0043 (7Z,10Z,13Z,16Z)-docosatetraenoyl-CoA + 0.0329 (7Z,10Z,13Z,16Z,19Z)-docosapentaenoyl-CoA + 0.0005 (8Z,11Z)-eicosadienoyl-CoA + 0.0174 (8Z,11Z,14Z,17Z)-eicosatetraenoyl-CoA + 0.0005 (9E)-octadecenoyl-CoA + 0.0005 (9E)-tetradecenoyl-CoA + 0.0005 (9Z,12Z,15Z,18Z)-tetracosatetraenoyl-CoA + 0.0005 (9Z,12Z,15Z,18Z,21Z)-tetracosapentaenoyl-CoA + 0.0005 10,13,16,19-docosatetraenoyl-CoA + 0.0005 10,13,16-docosatrienoyl-CoA + 0.0005 12,15,18,21-tetracosatetraenoyl-CoA + 0.0005 13,16,19-docosatrienoyl-CoA + 0.0005 5-tetradecenoyl-CoA + 0.0058 7-hexadecenoyl-CoA + 0.0005 9-eicosenoyl-CoA + 0.0005 9-heptadecenoyl-CoA + 0.2005 arachidonoyl-CoA + 0.0131 cis-vaccenoyl-CoA + 0.0089 dihomo-gamma-linolenoyl-CoA + 0.0005 docosanoyl-CoA + 0.0005 eicosanoyl-CoA + 0.0011 gamma-linolenoyl-CoA + 0.0005 heneicosanoyl-CoA + 0.0005 heptadecanoyl-CoA + 0.0005 hexacosanoyl-CoA + 0.0005 hexacosenoyl-CoA + 0.0005 lauroyl-CoA + 0.0035 linolenoyl-CoA + 0.0177 linoleoyl-CoA + 0.0055 myristoyl-CoA + 0.0005 nonadecanoyl-CoA + 0.0323 oleoyl-CoA + 0.0005 palmitoleoyl-CoA + 0.0337 palmitoyl-CoA + 0.0005 pentadecanoyl-CoA + 0.4731 stearoyl-CoA + 0.0005 tetracosanoyl-CoA + 0.0005 tricosanoyl-CoA + 0.0005 tridecanoyl-CoA => acyl-CoA-LD-PS pool (liver tissue)  (cytosol)
   Evidence: PMID 16137927

45. acyl-CoA-LD-PI pool (liver tissue) formation
   0.0005 (10Z)-heptadecenoyl-CoA + 0.0005 (11Z)-docosenoyl-CoA + 0.0005 (11Z)-eicosenoyl-CoA + 0.0005 (11Z,14Z)-eicosadienoyl-CoA + 0.0005 (11Z,14Z,17Z)-eicosatrienoyl-CoA + 0.0005 (13Z)-docosenoyl-CoA + 0.0005 (13Z)-eicosenoyl-CoA + 0.0005 (13Z)-octadecenoyl-CoA + 0.0005 (13Z,16Z)-docosadienoyl-CoA + 0.0005 (15Z)-tetracosenoyl-CoA + 0.0124 (4Z,7Z,10Z,13Z,16Z)-docosapentaenoyl-CoA + 0.0269 (4Z,7Z,10Z,13Z,16Z,19Z)-docosahexaenoyl-CoA + 0.0005 (5Z,8Z,11Z)-eicosatrienoyl-CoA + 0.0043 (5Z,8Z,11Z,14Z,17Z)-eicosapentaenoyl-CoA + 0.0005 (6Z,9Z)-octadecadienoyl-CoA + 0.0027 (6Z,9Z,12Z,15Z)-octadecatetraenoyl-CoA + 0.0005 (6Z,9Z,12Z,15Z,18Z)-tetracosapentaenoyl-CoA + 0.0005 (6Z,9Z,12Z,15Z,18Z,21Z)-tetracosahexaenoyl-CoA + 0.0005 (7Z)-octadecenoyl-CoA + 0.0005 (7Z)-tetradecenoyl-CoA + 0.0031 (7Z,10Z,13Z,16Z)-docosatetraenoyl-CoA + 0.0101 (7Z,10Z,13Z,16Z,19Z)-docosapentaenoyl-CoA + 0.0005 (8Z,11Z)-eicosadienoyl-CoA + 0.0179 (8Z,11Z,14Z,17Z)-eicosatetraenoyl-CoA + 0.0005 (9E)-octadecenoyl-CoA + 0.0005 (9E)-tetradecenoyl-CoA + 0.0005 (9Z,12Z,15Z,18Z)-tetracosatetraenoyl-CoA + 0.0005 (9Z,12Z,15Z,18Z,21Z)-tetracosapentaenoyl-CoA + 0.0005 10,13,16,19-docosatetraenoyl-CoA + 0.0005 10,13,16-docosatrienoyl-CoA + 0.0005 12,15,18,21-tetracosatetraenoyl-CoA + 0.0005 13,16,19-docosatrienoyl-CoA + 0.0005 5-tetradecenoyl-CoA + 0.0053 7-hexadecenoyl-CoA + 0.0005 9-eicosenoyl-CoA + 0.0005 9-heptadecenoyl-CoA + 0.2118 arachidonoyl-CoA + 0.0266 cis-vaccenoyl-CoA + 0.0228 dihomo-gamma-linolenoyl-CoA + 0.0005 docosanoyl-CoA + 0.0005 eicosanoyl-CoA + 0.0012 gamma-linolenoyl-CoA + 0.0005 heneicosanoyl-CoA + 0.0005 heptadecanoyl-CoA + 0.0005 hexacosanoyl-CoA + 0.0005 hexacosenoyl-CoA + 0.0005 lauroyl-CoA + 0.0019 linolenoyl-CoA + 0.0678 linoleoyl-CoA + 0.0056 myristoyl-CoA + 0.0005 nonadecanoyl-CoA + 0.136 oleoyl-CoA + 0.0005 palmitoleoyl-CoA + 0.0678 palmitoyl-CoA + 0.0005 pentadecanoyl-CoA + 0.3553 stearoyl-CoA + 0.0005 tetracosanoyl-CoA + 0.0005 tricosanoyl-CoA + 0.0005 tridecanoyl-CoA => acyl-CoA-LD-PI pool (liver tissue)  (cytosol)
   Evidence: PMID 16137928

46. acyl-CoA-LD-SM pool (liver tissue) formation
   0.002 (10Z)-heptadecenoyl-CoA + 0.002 (11Z)-docosenoyl-CoA + 0.002 (11Z)-eicosenoyl-CoA + 0.002 (11Z,14Z)-eicosadienoyl-CoA + 0.002 (11Z,14Z,17Z)-eicosatrienoyl-CoA + 0.002 (13Z)-docosenoyl-CoA + 0.002 (13Z)-eicosenoyl-CoA + 0.002 (13Z)-octadecenoyl-CoA + 0.002 (13Z,16Z)-docosadienoyl-CoA + 0.002 (15Z)-tetracosenoyl-CoA + 0.002 (4Z,7Z,10Z,13Z,16Z)-docosapentaenoyl-CoA + 0.003 (4Z,7Z,10Z,13Z,16Z,19Z)-docosahexaenoyl-CoA + 0.002 (5Z,8Z,11Z)-eicosatrienoyl-CoA + 0.0068 (5Z,8Z,11Z,14Z,17Z)-eicosapentaenoyl-CoA + 0.002 (6Z,9Z)-octadecadienoyl-CoA + 0.002 (6Z,9Z,12Z,15Z)-octadecatetraenoyl-CoA + 0.002 (6Z,9Z,12Z,15Z,18Z)-tetracosapentaenoyl-CoA + 0.002 (6Z,9Z,12Z,15Z,18Z,21Z)-tetracosahexaenoyl-CoA + 0.002 (7Z)-octadecenoyl-CoA + 0.002 (7Z)-tetradecenoyl-CoA + 0.002 (7Z,10Z,13Z,16Z)-docosatetraenoyl-CoA + 0.002 (7Z,10Z,13Z,16Z,19Z)-docosapentaenoyl-CoA + 0.002 (8Z,11Z)-eicosadienoyl-CoA + 0.002 (8Z,11Z,14Z,17Z)-eicosatetraenoyl-CoA + 0.002 (9E)-octadecenoyl-CoA + 0.002 (9E)-tetradecenoyl-CoA + 0.002 (9Z,12Z,15Z,18Z)-tetracosatetraenoyl-CoA + 0.002 (9Z,12Z,15Z,18Z,21Z)-tetracosapentaenoyl-CoA + 0.002 10,13,16,19-docosatetraenoyl-CoA + 0.002 10,13,16-docosatrienoyl-CoA + 0.002 12,15,18,21-tetracosatetraenoyl-CoA + 0.002 13,16,19-docosatrienoyl-CoA + 0.002 5-tetradecenoyl-CoA + 0.0358 7-hexadecenoyl-CoA + 0.002 9-eicosenoyl-CoA + 0.002 9-heptadecenoyl-CoA + 0.0136 arachidonoyl-CoA + 0.0453 cis-vaccenoyl-CoA + 0.002 dihomo-gamma-linolenoyl-CoA + 0.002 docosanoyl-CoA + 0.002 eicosanoyl-CoA + 0.002 gamma-linolenoyl-CoA + 0.002 heneicosanoyl-CoA + 0.002 heptadecanoyl-CoA + 0.002 hexacosanoyl-CoA + 0.002 hexacosenoyl-CoA + 0.002 lauroyl-CoA + 0.0075 linolenoyl-CoA + 0.025 linoleoyl-CoA + 0.011 myristoyl-CoA + 0.002 nonadecanoyl-CoA + 0.061 oleoyl-CoA + 0.002 palmitoleoyl-CoA + 0.557 palmitoyl-CoA + 0.002 pentadecanoyl-CoA + 0.138 stearoyl-CoA + 0.002 tetracosanoyl-CoA + 0.002 tricosanoyl-CoA + 0.002 tridecanoyl-CoA => acyl-CoA-LD-SM pool (liver tissue)  (cytosol)
   Evidence: PMID 16137929

47. acyl-CoA-bile-PC pool formation
   0.0001 (10Z)-heptadecenoyl-CoA + 0.0001 (11Z)-docosenoyl-CoA + 0.0001 (11Z)-eicosenoyl-CoA + 0.0001 (11Z,14Z)-eicosadienoyl-CoA + 0.0001 (11Z,14Z,17Z)-eicosatrienoyl-CoA + 0.0001 (13Z)-docosenoyl-CoA + 0.0001 (13Z)-eicosenoyl-CoA + 0.0001 (13Z)-octadecenoyl-CoA + 0.0001 (13Z,16Z)-docosadienoyl-CoA + 0.0001 (15Z)-tetracosenoyl-CoA + 0.0016 (4Z,7Z,10Z,13Z,16Z)-docosapentaenoyl-CoA + 0.0081 (4Z,7Z,10Z,13Z,16Z,19Z)-docosahexaenoyl-CoA + 0.0001 (5Z,8Z,11Z)-eicosatrienoyl-CoA + 0.0003 (5Z,8Z,11Z,14Z,17Z)-eicosapentaenoyl-CoA + 0.0001 (6Z,9Z)-octadecadienoyl-CoA + 0.0025 (6Z,9Z,12Z,15Z)-octadecatetraenoyl-CoA + 0.0001 (6Z,9Z,12Z,15Z,18Z)-tetracosapentaenoyl-CoA + 0.0001 (6Z,9Z,12Z,15Z,18Z,21Z)-tetracosahexaenoyl-CoA + 0.0001 (7Z)-octadecenoyl-CoA + 0.0001 (7Z)-tetradecenoyl-CoA + 0.0032 (7Z,10Z,13Z,16Z)-docosatetraenoyl-CoA + 0.0018 (7Z,10Z,13Z,16Z,19Z)-docosapentaenoyl-CoA + 0.0001 (8Z,11Z)-eicosadienoyl-CoA + 0.0001 (8Z,11Z,14Z,17Z)-eicosatetraenoyl-CoA + 0.0001 (9E)-octadecenoyl-CoA + 0.0001 (9E)-tetradecenoyl-CoA + 0.0001 (9Z,12Z,15Z,18Z)-tetracosatetraenoyl-CoA + 0.0001 (9Z,12Z,15Z,18Z,21Z)-tetracosapentaenoyl-CoA + 0.0001 10,13,16,19-docosatetraenoyl-CoA + 0.0001 10,13,16-docosatrienoyl-CoA + 0.0001 12,15,18,21-tetracosatetraenoyl-CoA + 0.0001 13,16,19-docosatrienoyl-CoA + 0.0001 5-tetradecenoyl-CoA + 0.0229 7-hexadecenoyl-CoA + 0.0001 9-eicosenoyl-CoA + 0.0001 9-heptadecenoyl-CoA + 0.0521 arachidonoyl-CoA + 0.0217 cis-vaccenoyl-CoA + 0.0023 dihomo-gamma-linolenoyl-CoA + 0.0001 docosanoyl-CoA + 0.0001 eicosanoyl-CoA + 0.003 gamma-linolenoyl-CoA + 0.0001 heneicosanoyl-CoA + 0.0001 heptadecanoyl-CoA + 0.0001 hexacosanoyl-CoA + 0.0001 hexacosenoyl-CoA + 0.0001 lauroyl-CoA + 0.0119 linolenoyl-CoA + 0.281 linoleoyl-CoA + 0.0024 myristoyl-CoA + 0.0001 nonadecanoyl-CoA + 0.4226 oleoyl-CoA + 0.0001 palmitoleoyl-CoA + 0.12 palmitoyl-CoA + 0.0001 pentadecanoyl-CoA + 0.0384 stearoyl-CoA + 0.0001 tetracosanoyl-CoA + 0.0001 tricosanoyl-CoA + 0.0001 tridecanoyl-CoA => acyl-CoA-bile-PC pool  (cytosol)
   Evidence: PMID 3111757

48. cholesterol-ester pool formation and breakdown
   cholesterol-ester pool <=> 0.0004 cholesterol-ester-10,13,16,19-docosa + 0.0004 cholesterol-ester-10,13,16-docosa + 0.0004 cholesterol-ester-10-hepta + 0.0004 cholesterol-ester-11,14,17-eico + 0.0004 cholesterol-ester-11,14-eicosa + 0.0004 cholesterol-ester-11-docose + 0.0004 cholesterol-ester-11-eico + 0.0004 cholesterol-ester-12,15,18,21-tetracosa + 0.0004 cholesterol-ester-13,16,19-doco + 0.0004 cholesterol-ester-13,16-docosa + 0.0004 cholesterol-ester-13-docose + 0.0004 cholesterol-ester-13-eicose + 0.0004 cholesterol-ester-13-octade + 0.0004 cholesterol-ester-15-tetra + 0.0278 cholesterol-ester-4,7,10,13,16,19-doco + 0.0038 cholesterol-ester-4,7,10,13,16-docosa + 0.0116 cholesteryl (5Z,8Z,11Z,14Z,17Z)-eicosapentaenoate + 0.0004 cholesterol-ester-5,8,11-eico + 0.0004 cholesterol-ester-5-tetra + 0.0004 cholesterol-ester-6,9,12,15,18,21-tetra + 0.0004 cholesterol-ester-6,9,12,15,18-tetraco + 0.0025 cholesterol-ester-6,9,12,15-octa + 0.0004 cholesterol-ester-6,9-octa + 0.0059 cholesterol-ester-7,10,13,16,19-docosa + 0.0014 cholesterol-ester-7,10,13,16-docosa + 0.0004 cholesterol-ester-7-hexa + 0.0004 cholesterol-ester-7-octade + 0.0004 cholesterol-ester-7-tetrade + 0.0115 cholesterol-ester-8,11,14,17-eico + 0.0004 cholesterol-ester-8,11-eico + 0.0004 cholesterol-ester-9,12,15,18,21-tetra + 0.0004 cholesterol-ester-9,12,15,18-tetraco + 0.0004 cholesterol-ester-9-eicose + 0.0004 cholesterol-ester-9-heptade + 0.0004 cholesterol-ester-9-octa + 0.0004 cholesterol-ester-9-tetrade + 0.1083 cholesterol-ester-arach + 0.025 cholesterol-ester-cis-vac + 0.0215 cholesterol-ester-dihomo-gamma + 0.0004 cholesterol-ester-docosa + 0.0004 cholesterol-ester-eico + 0.0029 cholesterol-ester-gamma-lin + 0.0004 cholesterol-ester-heneico + 0.0004 cholesterol-ester-hepta + 0.0004 cholesterol-ester-hexacosa + 0.0004 cholesterol-ester-hexecose + 0.0004 cholesterol-ester-laur + 0.1915 cholesterol-ester-lin + 0.0084 cholesterol-ester-linolen + 0.0133 cholesterol-ester-myrist + 0.0004 cholesterol-ester-nanode + 0.1545 cholesterol-ester-ol + 0.222 cholesterol-ester-palm + 0.0219 cholesterol-ester-palmn + 0.0004 cholesterol-ester-penta + 0.1498 cholesterol-ester-stea + 0.0004 cholesterol-ester-tetraco + 0.0004 cholesterol-ester-trico + 0.0004 cholesterol-ester-tridec  (endoplasmic reticulum)